One subsystem of iTri101 (Robaina/cgem_galapagos), a genome-scale metabolic model of an organism or community that the file does not name: 24 reactions and 20 genes.

- ATP + 6-hydroxymethyl_dihydropterin → AMP + H+ + 7 8-Dihydropterin pyrophosphate in the cytosol. ATP:2-amino-4-hydroxy-6-hydroxymethyl-7,8-dihydropteridine (EC 2.7.6.3), encoded by Tery_0688.
- ATP + (R)-pantothenate → ADP + H+ + 4-phosphopantothenate in the cytosol. ATP:pantothenate 4'-phosphotransferase (EC 2.7.1.33), no gene assigned.
- ATP + Cbl → Inorganic triphosphate + Calomide in the cytosol. cob(I)alamin adenosyltransferase (EC 2.5.1.17), encoded by Tery_0786 and Tery_2088 and Tery_4685.
- ATP + H+ + BIOT → Inorganic Diphosphate + Biotinyl-5-AMP in the cytosol. Biotin:CoA ligase (AMP-forming) (EC 6.3.4.15), encoded by Tery_3352.
- L-Glutamine + Chorismate → L-Glutamate + ADC in the cytosol. chorismate:L-glutamine aminotransferase (EC 2.6.1.85), encoded by Tery_3792.
- ATP + L-Glutamate + Dihydropteroate → ADP + H+ + Inorganic Phosphate + Dihydrofolate in the cytosol. 7,8-dihydropteroate:L-glutamate ligase (ADP-forming) (EC 6.3.2.12, 6.3.2.17), encoded by Tery_1603.
- ATP + L-Glutamate + Tetrahydrofolate → ADP + Inorganic Phosphate + THF-L-glutamate in the cytosol. Tetrahydrofolate:L-glutamate gamma-ligase (ADP-forming) (EC 6.3.2.17), encoded by Tery_1603.
- alpha-Ribazole + Adenosylcobinamide-GDP → H+ + GMP + Calomide in the cytosol. Adenosylcobalamin 5'-phosphate synthase (EC 2.7.8.26), encoded by Tery_2458.
- H+ + Glyceraldehyde3-phosphate + Pyruvate → CO2 + 1-deoxy-D-xylulose5-phosphate in the cytosol. 1-Deoxy-D-xylulose-5-phosphate pyruvate-lyase (carboxylating) (EC 2.2.1.7), encoded by Tery_3042.
- 1-deoxy-D-xylulose5-phosphate + 3-Amino-2-oxopropyl_phosphate → 2 Water + Inorganic Phosphate + Pyridoxine_phosphate in the cytosol. pyridoxine 5'-phosphate synthase (EC 2.6.99.2), encoded by Tery_4177.
- H+ + Phytyl_diphosphate + homogentisate → Inorganic Diphosphate + CO2 + 2-methyl-6-phytylquinol in the cytosol. Vitamin E (EC 2.5.1.115), encoded by Tery_3881.
- S-Adenosyl-L-methionine + 2-methyl-6-phytylquinol → H+ + S-Adenosylhomocysteine + Demethylphylloquinone in the cytosol. Tocopherol cyclase (EC 5.5.1.24), encoded by Tery_1802.
- Demethylphylloquinone → gamma-tocopherol in the cytosol. VIT_E23DMPB (EC 2.1.1.295), encoded by Tery_2173.
- S-Adenosyl-L-methionine + gamma-tocopherol → H+ + S-Adenosylhomocysteine + alpha-tocopherol in the cytosol. tocopherol synthesis: alpha-gamma (EC 2.1.1.95), encoded by Tery_3884.
- 2-methyl-6-phytylquinol → delta-tocopherol in the cytosol. Tocopherol cyclase (EC 5.5.1.24), encoded by Tery_1802.
- S-Adenosyl-L-methionine + delta-tocopherol → H+ + S-Adenosylhomocysteine + beta-tocopherol in the cytosol. tocopherol synthesis: delta-beta (EC 2.1.1.95), encoded by Tery_3884.
- Water + Diatomic oxygen + Glycine → Ammonium + Glyoxalate + Hydrogen peroxide in the cytosol. Aminoacetic acid:oxygen oxidoreductase (deaminating) (EC 1.4.3.19), encoded by Tery_0284.
- ATP + 5-Formyltetrahydrofolate → ADP + Inorganic Phosphate + 5-10-Methenyltetrahydrofolate in the cytosol. 5-Formyltetrahydrofolate cyclo-ligase (ADP-forming) (EC 6.3.3.2), encoded by Tery_1879.
- Water + 5-10-Methenyltetrahydrofolate ⇌ 10-Formyltetrahydrofolate + H+ in the cytosol. 5,10-Methenyltetrahydrofolate 5-hydrolase(decyclizing) (EC 3.5.4.9), encoded by Tery_4172.
- NADPH + 5-10-Methylenetetrahydrofolate + 2 H+ → NADP+ + 5-Methyltetrahydrofolate in the cytosol. 5-methyltetrahydrofolate:NAD+ oxidoreductase (EC 1.5.1.20), encoded by Tery_4692.
- 5-10-Methylenetetrahydrofolate + 2 H+ + 2 Reduced_ferredoxin → 2 Oxidized_ferredoxin + 5-Methyltetrahydrofolate in the cytosol. Methylenetetrahydrofolate reductase (EC 1.5.7.1), encoded by Tery_4692.
- NAD+ + 4-Phosphonooxy-threonine → NADH + H+ + 2-Amino-3-oxo-4-phosphonooxybutyrate in the cytosol. NAD-dependent threonine 4-phosphate dehydrogenase (EC 1.1.1.262), encoded by Tery_3161.
- H+ + 2-Amino-3-oxo-4-phosphonooxybutyrate → CO2 + 3-Amino-2-oxopropyl_phosphate in the cytosol. rxn05116 (EC 1.1.1.262), encoded by Tery_3161.
- 4-Amino-2-methyl-5-diphosphomethylpyrimidine + 4-Methyl-5-2-phosphoethyl-thiazole → Inorganic Diphosphate + Thiamine_phosphate in the cytosol. thiamine-phosphate pyrophosphorylase (EC 2.5.1.3), encoded by Tery_2583.

Genes: Tery_0688, Tery_3884, Tery_0786, Tery_2088, Tery_4685, Tery_3352, Tery_3792, Tery_2458, Tery_1603, Tery_3042, Tery_3881, Tery_2173, Tery_1802, Tery_0284, Tery_1879, Tery_4172, Tery_4692, Tery_4177, Tery_3161, Tery_2583

Subsystem: Vitamin Synthesis